Metabolic pathways - Anopheles arabiensis (part 8 of 9)
KEGG pathway aara01100
Organism: Anopheles arabiensis (Eukaryotes > Animals > Insects > Diptera)
The steps and any description are KEGG's general ones. This genome's genes are matched to them by orthology.

Further reactions
- 3-Methoxy-4-hydroxyphenylglycolaldehyde <=> 3-Methoxy-4-hydroxymandelate. 3-Methoxy-4-hydroxyphenylglycolaldehyde + NAD+ + H2O <=> 3-Methoxy-4-hydroxymandelate + NADH + H+ (R04891, EC 1.2.1.5). Catalysed by aldehyde dehydrogenase (NAD(P)+): Aldh-III.
- 3-Methoxy-4-hydroxyphenylglycolaldehyde <=> 3-Methoxy-4-hydroxymandelate. 3-Methoxy-4-hydroxyphenylglycolaldehyde + NADP+ + H2O <=> 3-Methoxy-4-hydroxymandelate + NADPH + H+ (R04892, EC 1.2.1.5). Catalysed by aldehyde dehydrogenase (NAD(P)+): Aldh-III.
- 3,4-Dihydroxymandelaldehyde <=> 3,4-Dihydroxyphenylethyleneglycol. 3,4-Dihydroxyphenylethyleneglycol + NAD+ <=> 3,4-Dihydroxymandelaldehyde + NADH + H+ (R04880, EC 1.1.1.1). Catalysed by S-(hydroxymethyl)glutathione dehydrogenase / alcohol dehydrogenase: Fdh.
- 3,4-Dihydroxymandelaldehyde <=> 3,4-Dihydroxymandelate. 3,4-Dihydroxymandelaldehyde + NAD+ + H2O <=> 3,4-Dihydroxymandelate + NADH + H+ (R04882, EC 1.2.1.5). Catalysed by aldehyde dehydrogenase (NAD(P)+): Aldh-III.
- 3,4-Dihydroxymandelaldehyde <=> 3,4-Dihydroxymandelate. 3,4-Dihydroxymandelaldehyde + NADP+ + H2O <=> 3,4-Dihydroxymandelate + NADPH + H+ (R04883, EC 1.2.1.5). Catalysed by aldehyde dehydrogenase (NAD(P)+): Aldh-III.
- L-Normetanephrine <=> 3-Methoxy-4-hydroxyphenylglycolaldehyde. L-Normetanephrine + H2O + Oxygen <=> 3-Methoxy-4-hydroxyphenylglycolaldehyde + Ammonia + Hydrogen peroxide (R04893, EC 1.4.3.4). Catalysed by monoamine oxidase: shps.
- L-Glutamate 5-semialdehyde <=> L-Glutamate. L-Glutamate 5-semialdehyde + NAD+ + H2O <=> L-Glutamate + NADH + H+ (R00245, EC 1.2.1.88). Catalysed by 1-pyrroline-5-carboxylate dehydrogenase: P5CDh1.
- 3'-Phosphoadenylyl sulfate <=> Adenylyl sulfate. 3'-Phosphoadenylyl sulfate + H2O <=> Adenylyl sulfate + Orthophosphate (R00508, EC 3.1.3.7). Catalysed by 3'(2'), 5'-bisphosphate nucleotidase: 120905464; Golgi-resident PAP phosphatase: 120896797.
- D-Galactose <=> Galactitol. D-Galactose + NADH + H+ <=> Galactitol + NAD+ (R01093, EC 1.1.1.21). Catalysed by aldehyde reductase: 120899525, 120899526, 120899527, 120899529, 120899530, 120900128, 120903032.
- D-Galactose <=> Galactitol. D-Galactose + NADPH + H+ <=> Galactitol + NADP+ (R01095, EC 1.1.1.21). Catalysed by aldehyde reductase: 120899525, 120899526, 120899527, 120899529, 120899530, 120900128, 120903032.
- Lactose <=> alpha-D-Glucose + D-Galactose. Lactose + H2O <=> alpha-D-Glucose + D-Galactose (R01678, EC 3.2.1.23). Catalysed by beta-galactosidase: 120898878, 120901925, 120901943.
- 1-Alkyl-2-acylglycerol <=> 1-Alkyl-2-acylglycerophosphoethanolamine. CDP-ethanolamine + 1-Alkyl-2-acylglycerol <=> CMP + 1-Alkyl-2-acylglycerophosphoethanolamine (R06364, EC 2.7.8.1). Catalysed by ethanolaminephosphotransferase: 120902484, 120905079; choline/ethanolamine phosphotransferase: bbc.
- sn-Glycerol 3-phosphate <=> Glycerone phosphate. sn-Glycerol 3-phosphate + NAD+ <=> Glycerone phosphate + NADH + H+ (R00842, EC 1.1.1.8). Catalysed by glycerol-3-phosphate dehydrogenase (NAD+): Gpdh1 (120904515).
- sn-Glycerol 3-phosphate <=> Glycerol. ATP + Glycerol <=> ADP + sn-Glycerol 3-phosphate (R00847, EC 2.7.1.30). Catalysed by glycerol kinase: 120893341, Gk1 (120898550), Gk2 (120898624).
- sn-Glycerol 3-phosphate <=> Glycerone phosphate. sn-Glycerol 3-phosphate + FAD <=> Glycerone phosphate + FADH2 (R00848, EC 1.1.5.3). Catalysed by glycerol-3-phosphate dehydrogenase: Gpo1 (120898382).
- Acylglycerone phosphate <=> O-Alkylglycerone phosphate. Acylglycerone phosphate + Long-chain alcohol <=> O-Alkylglycerone phosphate + Long-chain acid anion (R04311, EC 2.5.1.26). Catalysed by alkyldihydroxyacetonephosphate synthase: Agps (120895413).
- 1-Alkyl-2-acetyl-sn-glycerol <=> 2-Acetyl-1-alkyl-sn-glycero-3-phosphocholine. CDP-choline + 1-Alkyl-2-acetyl-sn-glycerol <=> CMP + 2-Acetyl-1-alkyl-sn-glycero-3-phosphocholine (R04321, EC 2.7.8.2). Catalysed by choline/ethanolamine phosphotransferase: bbc.
- 2-Acetyl-1-alkyl-sn-glycero-3-phosphocholine <=> 1-Organyl-2-lyso-sn-glycero-3-phosphocholine. Acetyl-CoA + 1-Organyl-2-lyso-sn-glycero-3-phosphocholine <=> CoA + 2-Acetyl-1-alkyl-sn-glycero-3-phosphocholine (R03437, EC 2.3.1.67). Catalysed by lysophosphatidylcholine acyltransferase / lyso-PAF acetyltransferase: 120906851, 120906852.
- 1-Organyl-2-lyso-sn-glycero-3-phosphocholine <=> 1-Radyl-2-acyl-sn-glycero-3-phosphocholine. Acyl-CoA + 1-Organyl-2-lyso-sn-glycero-3-phosphocholine <=> CoA + 1-Radyl-2-acyl-sn-glycero-3-phosphocholine (R03438, EC 2.3.1.23). Catalysed by lysophosphatidylcholine acyltransferase / lyso-PAF acetyltransferase: 120906851, 120906852.
- 1-Organyl-2-lyso-sn-glycero-3-phosphocholine <=> 1-Radyl-2-acyl-sn-glycero-3-phosphocholine. 1-Radyl-2-acyl-sn-glycero-3-phosphocholine + H2O <=> 1-Organyl-2-lyso-sn-glycero-3-phosphocholine + Carboxylate (R07387, EC 3.1.1.4). Catalysed by secretory phospholipase A2: GIIIspla2, 120899861, GXIVsPLA2, 120905811, 120908446, 120908447; calcium-independent phospholipase A2: iPLA2-VIA.
- 2-Acetyl-1-alkyl-sn-glycero-3-phosphocholine <=> 1-Organyl-2-lyso-sn-glycero-3-phosphocholine. 2-Acetyl-1-alkyl-sn-glycero-3-phosphocholine + H2O <=> 1-Organyl-2-lyso-sn-glycero-3-phosphocholine + Acetate (R04452, EC 3.1.1.47). Catalysed by platelet-activating factor acetylhydrolase IB subunit alpha: Lis-1 (120904627); platelet-activating factor acetylhydrolase IB subunit beta/gamma: Paf-AHalpha (120906608).
- 1,2-Diacyl-sn-glycerol <=> Phosphatidate. ATP + 1,2-Diacyl-sn-glycerol <=> ADP + Phosphatidate (R02240, EC 2.7.1.107). Catalysed by diacylglycerol kinase (ATP): Dgk (120893592), Dgkepsilon (120895904), 120898494, rdgA (120905486), 120908557.
- N-Acetyl-D-glucosamine 6-phosphate <=> D-Glucosamine 6-phosphate. N-Acetyl-D-glucosamine 6-phosphate + H2O <=> D-Glucosamine 6-phosphate + Acetate (R02059, EC 3.5.1.25). Catalysed by N-acetylglucosamine-6-phosphate deacetylase: 120894108.
- cis-4-Hydroxy-D-proline <=> 1-Pyrroline-4-hydroxy-2-carboxylate. cis-4-Hydroxy-D-proline + Oxygen <=> 1-Pyrroline-4-hydroxy-2-carboxylate + Hydrogen peroxide (R04221, EC 1.4.3.3). Catalysed by D-amino-acid oxidase: Daao2, 120908475.
- 3-(Methylthio)propanoate <=> 1,2-Dihydroxy-5-(methylthio)pent-1-en-3-one. 1,2-Dihydroxy-5-(methylthio)pent-1-en-3-one + Oxygen <=> 3-(Methylthio)propanoate + Formate + CO (R07363, EC 1.13.11.53). Catalysed by 1,2-dihydroxy-3-keto-5-methylthiopentene dioxygenase: Adi1.
- Phytic acid <=> 1-Diphosinositol pentakisphosphate. ATP + Phytic acid <=> ADP + 1-Diphosinositol pentakisphosphate (R05799, EC 2.7.4.24). Catalysed by inositol-hexakisphosphate/diphosphoinositol-pentakisphosphate 1-kinase: l(1)G0196 (120906514).
- 1-Diphosinositol pentakisphosphate <=> 1D-myo-Inositol 1,5-bis(diphosphate) 2,3,4,6-tetrakisphosphate. ATP + 1-Diphosinositol pentakisphosphate <=> ADP + 1D-myo-Inositol 1,5-bis(diphosphate) 2,3,4,6-tetrakisphosphate (R10548, EC 2.7.4.21). Catalysed by inositol-hexakisphosphate 5-kinase: Ip6k (120904686).
- Phytic acid <=> 5-PP-InsP5. ATP + Phytic acid <=> ADP + 5-PP-InsP5 (R09087, EC 2.7.4.21). Catalysed by inositol-hexakisphosphate 5-kinase: Ip6k.
- 5-PP-InsP5 <=> 1D-myo-Inositol 1,5-bis(diphosphate) 2,3,4,6-tetrakisphosphate. ATP + 5-PP-InsP5 <=> ADP + 1D-myo-Inositol 1,5-bis(diphosphate) 2,3,4,6-tetrakisphosphate (R08964, EC 2.7.4.24). Catalysed by inositol-hexakisphosphate/diphosphoinositol-pentakisphosphate 1-kinase: l(1)G0196.
- 1-Acylglycerol <=> 1-Acyl-sn-glycerol 3-phosphate. ATP + 1-Acylglycerol <=> ADP + 1-Acyl-sn-glycerol 3-phosphate (R02757, EC 2.7.1.94). Catalysed by acylglycerol kinase: Mulk (120893621).
- 1-Acylglycerol <=> 1,2-Diacyl-sn-glycerol. Acyl-CoA + 1-Acylglycerol <=> CoA + 1,2-Diacyl-sn-glycerol (R03755, EC 2.3.1.22). Catalysed by 2-acylglycerol O-acyltransferase 2: 120908379.
- 1-Acylglycerol <=> 1,2-Diacyl-sn-glycerol. 2,3-Dehydroacyl-CoA + 1-Acylglycerol <=> CoA + 1,2-Diacyl-sn-glycerol (R03756, EC 2.3.1.22). Catalysed by 2-acylglycerol O-acyltransferase 2: 120908379.
- Globotriaosylceramide <=> Globoside. H2O + Globoside <=> N-Acetyl-D-galactosamine + Globotriaosylceramide (R05963, EC 3.2.1.52). Catalysed by hexosaminidase: Hexo2, 120903099, Hexo1.
- Globoside <=> IV4-alpha-Gal-Gb4Cer. UDP-D-galactose + Globoside <=> UDP + IV4-alpha-Gal-Gb4Cer (R11376, EC 2.4.1.228). Catalysed by lactosylceramide 4-alpha-galactosyltransferase: 120903323, 120903324.
- NORint <=> NOR2 antigen. UDP-D-galactose + NORint <=> UDP + NOR2 antigen (R11377, EC 2.4.1.228). Catalysed by lactosylceramide 4-alpha-galactosyltransferase: 120903323, 120903324.
- GM2 <=> GM1. GM1 + H2O <=> GM2 + D-Galactose (R06010, EC 3.2.1.23). Catalysed by beta-galactosidase: 120898878, 120901925, 120901943.
- GM3 <=> GM2. GM2 + H2O <=> GM3 + N-Acetyl-D-galactosamine (R06004, EC 3.2.1.52). Catalysed by hexosaminidase: Hexo2, 120903099, Hexo1.
- Phosphatidylethanolamine <=> Phosphatidate. Phosphatidylethanolamine + H2O <=> Ethanolamine + Phosphatidate (R02051, EC 3.1.4.4). Catalysed by phospholipase D1/2: Pld; phospholipase D3/4: 120906809.
- CDP-diacylglycerol <=> Phosphatidylglycerophosphate. CDP-diacylglycerol + sn-Glycerol 3-phosphate <=> CMP + Phosphatidylglycerophosphate (R01801, EC 2.7.8.5). Catalysed by CDP-diacylglycerol---glycerol-3-phosphate 3-phosphatidyltransferase: PGS1 (120898617).
- CDP-diacylglycerol + Phosphatidylglycerol <=> Cardiolipin. Phosphatidylglycerol + CDP-diacylglycerol <=> Cardiolipin + CMP (R02030, EC 2.7.8.41). Catalysed by cardiolipin synthase (CMP-forming): CLS (120906196).
- D-Glucose 6-phosphate <=> D-Glucose. ATP + D-Glucose <=> ADP + D-Glucose 6-phosphate (R00299, EC 2.7.1.1). Catalysed by hexokinase: Hex-A.
- D-Glucose 6-phosphate <=> D-Glucose. D-Glucose 6-phosphate + H2O <=> D-Glucose + Orthophosphate (R00303, EC 3.1.3.9). Catalysed by glucose-6-phosphatase: G6P.
- D-Glucose 6-phosphate <=> D-Fructose 6-phosphate (R00771, EC 5.3.1.9). Catalysed by glucose-6-phosphate isomerase: Pgi.
- D-Glucose 6-phosphate <=> 1D-myo-Inositol 3-phosphate (R07324, EC 5.5.1.4). Catalysed by myo-inositol-1-phosphate synthase: Inos (120904199).
- D-Ornithine <=> 5-Amino-2-oxopentanoic acid. D-Ornithine + H2O + Oxygen <=> 5-Amino-2-oxopentanoic acid + Ammonia + Hydrogen peroxide (R02457, EC 1.4.3.3). Catalysed by D-amino-acid oxidase: Daao2, 120908475.
- Lactosylceramide <=> Glucosylceramide. Lactosylceramide + H2O <=> Glucosylceramide + D-Galactose (R03355, EC 3.2.1.23). Catalysed by beta-galactosidase: 120898878, 120901925, 120901943.
- Lactosylceramide sulfate <=> Gangliotriaosylceramide-II3 sulfate. Gangliotriaosylceramide-II3 sulfate + H2O <=> Lactosylceramide sulfate + N-Acetyl-D-galactosamine (R12963, EC 3.2.1.52). Catalysed by hexosaminidase: Hexo2, 120903099, Hexo1.
- Glutathione <=> Cys-Gly. Glutathione + H2O <=> Cys-Gly + L-Glutamate (R00494, EC 3.4.19.13). Catalysed by gamma-glutamyltranspeptidase / glutathione hydrolase / leukotriene-C4 hydrolase: 120901433, 120904218, 120906258.
- Cys-Gly <=> Glycine + L-Cysteine. Cys-Gly + H2O <=> L-Cysteine + Glycine (R00899, EC 3.4.11.1, 3.4.11.2). Catalysed by leucyl aminopeptidase: Dip-B (120895286); aminopeptidase N: 120894084, 120894229, 120894231, 120894233, 120894237, 120894354, 120894932, 120896981, 120903135, 120903139, 120903147, 120903158, 120906821, 120906866; cytosol aminopeptidase: 120898267, 120900636, 120905126.
- Glutathione <=> (5-L-Glutamyl)-L-amino acid. Glutathione + L-Amino acid <=> Cys-Gly + (5-L-Glutamyl)-L-amino acid (R01262, EC 2.3.2.2). Catalysed by gamma-glutamyltranspeptidase / glutathione hydrolase / leukotriene-C4 hydrolase: 120901433, 120904218, 120906258.
- (5-L-Glutamyl)-L-amino acid <=> 5-Oxoproline. (5-L-Glutamyl)-L-amino acid <=> 5-Oxoproline + L-Amino acid (R03749, EC 4.3.2.9). Catalysed by gamma-glutamylcyclotransferase: 120899701.
- Glutathione <=> R-S-Glutathione. RX + Glutathione <=> Halide + R-S-Glutathione (R03522, EC 2.5.1.18). Catalysed by glutathione S-transferase: 120893653, 120894586, 120894659, 120895222, 120895764, 120895765, GstD11 (120896443), 120896818, 120899586, 120900431, 120900432, 120900433, 120900434, 120900435, 120900436, 120900438, 120900439, 120900440, 120900441, 120900442, 120900443, 120902312, 120903466, GstT3 (120905647), 120905813, 120905814, 120905839, gfzf (120906346), 120907631, 120908427, 120908434, 120908851; prostaglandin-H2 D-isomerase / glutathione transferase: GstS1 (120901071).
- R-S-Glutathione <=> R-S-Cysteinylglycine. R-S-Glutathione + H2O <=> R-S-Cysteinylglycine + L-Glutamate (R03916, EC 2.3.2.2). Catalysed by gamma-glutamyltranspeptidase / glutathione hydrolase / leukotriene-C4 hydrolase: 120901433, 120904218, 120906258.
- R-S-Cysteinylglycine <=> S-Substituted L-cysteine. R-S-Cysteinylglycine + H2O <=> S-Substituted L-cysteine + Glycine (R04951, EC 3.4.11.1, 3.4.11.2). Catalysed by leucyl aminopeptidase: Dip-B; aminopeptidase N: 120894084, 120894229, 120894231, 120894233, 120894237, 120894354, 120894932, 120896981, 120903135, 120903139, 120903147, 120903158, 120906821, 120906866; cytosol aminopeptidase: 120898267, 120900636, 120905126.
- Glutathione <=> 5-Oxoproline + Cys-Gly. Glutathione <=> Cys-Gly + 5-Oxoproline (R11861, EC 4.3.2.7). Catalysed by glutathione-specific gamma-glutamylcyclotransferase: 120893687, 120895589.
- Glutathione disulfide <=> Glutathione. Hydrogen peroxide + 2 Glutathione <=> Glutathione disulfide + 2 H2O (R00274, EC 1.11.1.9). Catalysed by glutathione peroxidase: 120895387, 120895388, 120905452.
- Glutathione disulfide <=> Glutathione. 2 Glutathione + ROOH <=> Glutathione disulfide + H2O + ROH (R12578, EC 1.11.1.27). Catalysed by peroxiredoxin 6: Prx6a.
- Paragloboside <=> IV4Gala-nLc4-Cer. UDP-D-galactose + Paragloboside <=> UDP + IV4Gala-nLc4-Cer (R11375, EC 2.4.1.228). Catalysed by lactosylceramide 4-alpha-galactosyltransferase: 120903323, 120903324.
- Dolichyl diphosphate <=> Dolichyl phosphate. Dolichyl diphosphate + H2O <=> Dolichyl phosphate + Orthophosphate (R01004, EC 3.6.1.43). Catalysed by dolichyldiphosphatase: 120893935.
- Peptide <=> L-Proline. Peptide + H2O <=> L-Proline + Peptide (R00135, EC 3.4.11.5). Catalysed by cytosol aminopeptidase: 120898267, 120900636, 120905126.
- Pyridoxal <=> Pyridoxal phosphate. Pyridoxal phosphate + H2O <=> Pyridoxal + Orthophosphate (R00173, EC 3.1.3.74). Catalysed by pyridoxal phosphate phosphatase PHOSPHO2: 120897625.
- L-Asparagine <=> L-Aspartate. L-Asparagine + H2O <=> L-Aspartate + Ammonia (R00485, EC 3.5.1.1). Catalysed by L-asparaginase / beta-aspartyl-peptidase: 120899882.
- L-Asparagine <=> L-Aspartate. ATP + L-Aspartate + L-Glutamine + H2O <=> AMP + Diphosphate + L-Asparagine + L-Glutamate (R00578, EC 6.3.5.4). Catalysed by asparagine synthase (glutamine-hydrolysing): AsnS (120896715).
- IDP <=> IMP. IDP + H2O <=> IMP + Orthophosphate (R00961, EC 3.6.1.6). Catalysed by ectonucleoside triphosphate diphosphohydrolase 5/6: NTPase; soluble calcium-activated nucleotidase 1: 120896114.
- ITP <=> IMP. ITP + H2O <=> IMP + Diphosphate (R00720, EC 3.6.1.66). Catalysed by XTP/dITP diphosphohydrolase: 120903316.
- ITP <=> IDP. ATP + IDP <=> ADP + ITP (R00722, EC 2.7.4.6). Catalysed by nucleoside-diphosphate kinase: 120894046, awd.
- Ethanol <=> Acetaldehyde. Ethanol + NADP+ <=> Acetaldehyde + NADPH + H+ (R00746, EC 1.1.1.2). Catalysed by alcohol dehydrogenase (NADP+): 120897968.
- Ethanol <=> Acetaldehyde. Ethanol + NAD+ <=> Acetaldehyde + NADH + H+ (R00754, EC 1.1.1.1). Catalysed by S-(hydroxymethyl)glutathione dehydrogenase / alcohol dehydrogenase: Fdh.
- D-Sorbitol <=> D-Fructose. D-Sorbitol + NAD+ <=> D-Fructose + NADH + H+ (R00875, EC 1.1.1.14). Catalysed by L-iditol 2-dehydrogenase: 120895673, 120895674, 120896376, 120897373.
- P1,P4-Bis(5'-uridyl) tetraphosphate <=> UTP. P1,P4-Bis(5'-uridyl) tetraphosphate + H2O <=> UTP + UMP (R00969, EC 3.6.1.17). Catalysed by bis(5'-nucleosidyl)-tetraphosphatase: Apf.
- Dolichyl phosphate D-mannose <=> GDP-mannose + Dolichyl phosphate. GDP-mannose + Dolichyl phosphate <=> GDP + Dolichyl phosphate D-mannose (R01009, EC 2.4.1.83). Catalysed by dolichol-phosphate mannosyltransferase: Dpm1 (120902395); dolichol-phosphate mannosyltransferase subunit 3: Dpm3 (120895095).
- D-Ribose <=> D-Ribose 5-phosphate. ATP + D-Ribose <=> ADP + D-Ribose 5-phosphate (R01051, EC 2.7.1.15). Catalysed by ribokinase: 120897078.
- ADP-ribose <=> D-Ribose 5-phosphate. ADP-ribose + H2O <=> AMP + D-Ribose 5-phosphate (R01054, EC 3.6.1.13). Catalysed by ADP-ribose diphosphatase: 120894032.
- Histamine <=> L-Histidine. L-Histidine <=> Histamine + CO2 (R01167, EC 4.1.1.22). Catalysed by histidine decarboxylase: Hdc (120901262).
- P1,P4-Bis(5'-guanosyl) tetraphosphate <=> GTP. P1,P4-Bis(5'-guanosyl) tetraphosphate + H2O <=> GTP + GMP (R01232, EC 3.6.1.17). Catalysed by bis(5'-nucleosidyl)-tetraphosphatase: Apf.
- 2-Oxosuccinamate <=> Oxaloacetate. 2-Oxosuccinamate + H2O <=> Oxaloacetate + Ammonia (R00348, EC 3.5.1.3). Catalysed by omega-amidase: 120894842, 120896211, 120897203.
- Acyl-[acyl-carrier protein] <=> trans-2,3-Dehydroacyl-[acyl-carrier protein]. Acyl-[acyl-carrier protein] + NADP+ <=> trans-2,3-Dehydroacyl-[acyl-carrier protein] + NADPH + H+ (R01404, EC 1.3.1.-). Catalysed by fatty acid synthase, animal type: FASN3, 120901692, 120901693, FASN1; mitochondrial enoyl-[acyl-carrier protein] reductase / trans-2-enoyl-CoA reductase: 120902700.
- D-Xylose <=> D-Xylonolactone. D-Xylose + NADP+ <=> D-Xylonolactone + NADPH + H+ (R01430, EC 1.1.1.179). Catalysed by dihydrodiol dehydrogenase / D-xylose 1-dehydrogenase (NADP): 120902304, 120903729.
- D-Xylose <=> Xylitol. Xylitol + NADP+ <=> D-Xylose + NADPH + H+ (R01431, EC 1.1.1.21). Catalysed by aldehyde reductase: 120899525, 120899526, 120899527, 120899529, 120899530, 120900128, 120903032.
- Deoxycytidine <=> dCMP. dCMP + H2O <=> Deoxycytidine + Orthophosphate (R01664, EC 3.1.3.5, 3.1.3.89). Catalysed by 5'-nucleotidase: 120894913, Nt5b; 5'-deoxynucleotidase: 120904315; 5'-nucleotidase: 120894835.
- Deoxycytidine <=> dCMP. ATP + Deoxycytidine <=> ADP + dCMP (R01666, EC 2.7.1.145). Catalysed by deoxynucleoside kinase: 120898076.
- Pyridoxal <=> Pyridoxamine. Pyridoxamine + H2O + Oxygen <=> Pyridoxal + Ammonia + Hydrogen peroxide (R01710, EC 1.4.3.5). Catalysed by pyridoxamine 5'-phosphate oxidase: 120908558.
- Pyridoxal <=> Pyridoxine. Pyridoxine + Oxygen <=> Pyridoxal + Hydrogen peroxide (R01711, EC 1.4.3.5). Catalysed by pyridoxamine 5'-phosphate oxidase: 120908558.
- (R)-S-Lactoylglutathione <=> (R)-Lactate. (R)-S-Lactoylglutathione + H2O <=> Glutathione + (R)-Lactate (R01736, EC 3.1.2.6). Catalysed by hydroxyacylglutathione hydrolase: tzn (120906494).
- D-Sorbitol <=> alpha-D-Glucose. D-Sorbitol + NADP+ <=> alpha-D-Glucose + NADPH + H+ (R01787, EC 1.1.1.21). Catalysed by aldehyde reductase: 120899525, 120899526, 120899527, 120899529, 120899530, 120900128, 120903032.
- D-Glucosamine <=> D-Glucosamine 6-phosphate. ATP + D-Glucosamine <=> ADP + D-Glucosamine 6-phosphate (R01961, EC 2.7.1.1). Catalysed by hexokinase: Hex-A.
- Imidazole-4-acetaldehyde <=> Imidazole-4-acetate. Imidazole-4-acetaldehyde + NAD+ + H2O <=> Imidazole-4-acetate + NADH + H+ (R04065, EC 1.2.1.3). Catalysed by aldehyde dehydrogenase (NAD+): 120896082, 120902300, Aldh; aldehyde dehydrogenase family 7 member A1: Aldh7A1.
- N-Methylhistamine <=> Methylimidazole acetaldehyde. N-Methylhistamine + H2O + Oxygen <=> Methylimidazole acetaldehyde + Ammonia + Hydrogen peroxide (R04674, EC 1.4.3.4). Catalysed by monoamine oxidase: shps.
- Methylimidazole acetaldehyde <=> Methylimidazoleacetic acid. Methylimidazole acetaldehyde + NAD+ + H2O <=> Methylimidazoleacetic acid + NADH + H+ (R04996, EC 1.2.1.5). Catalysed by aldehyde dehydrogenase (NAD(P)+): Aldh-III.
- 5alpha-Pregnane-3,20-dione <=> Progesterone. 5alpha-Pregnane-3,20-dione + NADP+ <=> Progesterone + NADPH + H+ (R02208, EC 1.3.1.22). Catalysed by 3-oxo-5-alpha-steroid 4-dehydrogenase 3 / polyprenol reductase: 120898314.
- Arachidonate <=> Phosphatidylcholine. Phosphatidylcholine + H2O <=> 1-Acyl-sn-glycero-3-phosphocholine + Arachidonate (R01317, EC 3.1.1.4). Catalysed by secretory phospholipase A2: GIIIspla2, 120899861, GXIVsPLA2, 120905811, 120908446, 120908447; calcium-independent phospholipase A2: iPLA2-VIA.
- Prostaglandin D2 <=> Prostaglandin H2. Prostaglandin H2 <=> Prostaglandin D2 (R02266, EC 5.3.99.2). Catalysed by prostaglandin-H2 D-isomerase / glutathione transferase: GstS1.
- Nicotinamide-beta-riboside <=> Nicotinamide. Nicotinamide-beta-riboside + Orthophosphate <=> Nicotinamide + alpha-D-Ribose 1-phosphate (R02294, EC 2.4.2.1). Catalysed by purine-nucleoside phosphorylase: 120895281, 120895282.
- Nicotinamide-beta-riboside <=> Nicotinamide D-ribonucleotide. Nicotinamide D-ribonucleotide + H2O <=> Nicotinamide-beta-riboside + Orthophosphate (R02323, EC 3.1.3.5). Catalysed by 5'-nucleotidase: 120894913, Nt5b; 5'-nucleotidase: 120894835.
- Nicotinamide D-ribonucleotide <=> NAD+. ATP + Nicotinamide D-ribonucleotide <=> Diphosphate + NAD+ (R00137, EC 2.7.7.1, 2.7.7.18). Catalysed by nicotinamide mononucleotide adenylyltransferase: Nmnat.
- Bilirubin <=> Bilirubin beta-diglucuronide. 2 UDP-glucuronate + Bilirubin <=> 2 UDP + Bilirubin beta-diglucuronide (R02389, EC 2.4.1.17). Catalysed by glucuronosyltransferase: 120895949, 120896370, 120896379, 120896384, 120897183, 120897249, 120897512, 120897513, 120898653, 120899766, 120900873, 120901456, 120901457, 120903649, 120904116, 120904975, 120908807.
- Cysteamine <=> Hypotaurine. Cysteamine + Oxygen <=> Hypotaurine (R02467, EC 1.13.11.19). Catalysed by cysteamine dioxygenase: 120894769.
- Deoxycytidine <=> Deoxyuridine. Deoxycytidine + H2O <=> Deoxyuridine + Ammonia (R02485, EC 3.5.4.5). Catalysed by cytidine deaminase: 120902406.
- Deoxyuridine <=> dUMP. ATP + Deoxyuridine <=> ADP + dUMP (R02099, EC 2.7.1.145). Catalysed by deoxynucleoside kinase: 120898076.
- Deoxyuridine <=> dUMP. dUMP + H2O <=> Deoxyuridine + Orthophosphate (R02102, EC 3.1.3.5, 3.1.3.89). Catalysed by 5'-nucleotidase: 120894913, Nt5b; 5'-deoxynucleotidase: 120904315; 5'-nucleotidase: 120894835.
- Deoxyuridine <=> Uracil. Deoxyuridine + Orthophosphate <=> Uracil + 2-Deoxy-D-ribose 1-phosphate (R02484, EC 2.4.2.3, 2.4.2.1). Catalysed by uridine phosphorylase: 120905976; purine-nucleoside phosphorylase: 120895281, 120895282.
- Cinnamoyl-CoA <=> trans-Cinnamate. ATP + trans-Cinnamate + CoA <=> AMP + Diphosphate + Cinnamoyl-CoA (R02255, EC 6.2.1.12). Catalysed by 4-coumarate--CoA ligase: 120893528, 120893529, 120893530, 120895300, 120895792, 120896296, 120902568, 120902569, 120906139, 120906272.
- (R)-Lactaldehyde <=> Methylglyoxal. (R)-Lactaldehyde + NAD+ <=> Methylglyoxal + NADH + H+ (R02527, EC 1.1.1.79). Catalysed by glyoxylate/hydroxypyruvate reductase: 120894008, 120900951, 120903208, 120903209.
- (R)-S-Lactoylglutathione <=> Methylglyoxal. (R)-S-Lactoylglutathione <=> Glutathione + Methylglyoxal (R02530, EC 4.4.1.5). Catalysed by lactoylglutathione lyase: Glo1 (120904067).
- Prostaglandin E2 <=> Prostaglandin H2. Prostaglandin H2 <=> Prostaglandin E2 (R02265, EC 5.3.99.3). Catalysed by microsomal prostaglandin-E synthase 2: Su(P) (120898344); cytosolic prostaglandin-E synthase: p23 (120901502).
- N-Trimethyl-2-aminoethylphosphonate <=> CMP-N-trimethyl-2-aminoethylphosphonate. CTP + N-Trimethyl-2-aminoethylphosphonate <=> Diphosphate + CMP-N-trimethyl-2-aminoethylphosphonate (R02590, EC 2.7.7.15). Catalysed by choline-phosphate cytidylyltransferase: 120900979.
- CMP-N-trimethyl-2-aminoethylphosphonate <=> Diacylglyceryl-N-trimethyl-2-aminoethylphosphonate. CMP-N-trimethyl-2-aminoethylphosphonate + 1,2-Diacyl-sn-glycerol <=> CMP + Diacylglyceryl-N-trimethyl-2-aminoethylphosphonate (R04922, EC 2.7.8.2). Catalysed by choline/ethanolamine phosphotransferase: bbc.
- beta-D-Fructose 2,6-bisphosphate <=> beta-D-Fructose 6-phosphate. beta-D-Fructose 2,6-bisphosphate + H2O <=> beta-D-Fructose 6-phosphate + Orthophosphate (R02731, EC 3.1.3.46). Catalysed by 6-phosphofructo-2-kinase / fructose-2,6-biphosphatase 3: 120900626.
- beta-D-Fructose 6-phosphate <=> alpha-D-Glucose 6-phosphate. alpha-D-Glucose 6-phosphate <=> beta-D-Fructose 6-phosphate (R02740, EC 5.3.1.9). Catalysed by glucose-6-phosphate isomerase: Pgi.
- 2-Deoxy-D-ribose 5-phosphate <=> D-Glyceraldehyde 3-phosphate. 2-Deoxy-D-ribose 5-phosphate <=> D-Glyceraldehyde 3-phosphate + Acetaldehyde (R01066, EC 4.1.2.4). Catalysed by deoxyribose-phosphate aldolase: Dera (120903901).
- 2-Deoxy-D-ribose 5-phosphate <=> Deoxyribose. 2-Deoxy-D-ribose 5-phosphate + ADP <=> Deoxyribose + ATP (R02750, EC 2.7.1.15). Catalysed by ribokinase: 120897078.
- P1,P4-Bis(5'-xanthosyl) tetraphosphate <=> XTP. P1,P4-Bis(5'-xanthosyl) tetraphosphate + H2O <=> XTP + Xanthosine 5'-phosphate (R02805, EC 3.6.1.17). Catalysed by bis(5'-nucleosidyl)-tetraphosphatase: Apf.
- XTP <=> Xanthosine 5'-phosphate. XTP + H2O <=> Xanthosine 5'-phosphate + Diphosphate (R02720, EC 3.6.1.66). Catalysed by XTP/dITP diphosphohydrolase: 120903316.
- 5-Hydroxyindoleacetaldehyde <=> Serotonin. Serotonin + H2O + Oxygen <=> 5-Hydroxyindoleacetaldehyde + Ammonia + Hydrogen peroxide (R02908, EC 1.4.3.4). Catalysed by monoamine oxidase: shps.
- Pantetheine <=> Pantetheine 4'-phosphate. ATP + Pantetheine <=> ADP + Pantetheine 4'-phosphate (R02971, EC 2.7.1.33). Catalysed by type II pantothenate kinase: fbl, 120900181.
- Leukotriene B4 <=> Leukotriene A4. Leukotriene A4 + H2O <=> Leukotriene B4 (R03057, EC 3.3.2.6). Catalysed by leukotriene-A4 hydrolase: 120899959.
- 3-Mercaptolactate <=> Mercaptopyruvate. 3-Mercaptolactate + NAD+ <=> Mercaptopyruvate + NADH + H+ (R03104, EC 1.1.1.27). Catalysed by L-lactate dehydrogenase: 120896219.
- 4-Trimethylammoniobutanal <=> 4-Trimethylammoniobutanoate. 4-Trimethylammoniobutanal + NAD+ + H2O <=> 4-Trimethylammoniobutanoate + NADH + H+ (R03283, EC 1.2.1.3). Catalysed by aldehyde dehydrogenase (NAD+): 120896082, 120902300, Aldh; aldehyde dehydrogenase family 7 member A1: Aldh7A1.
- 4-Trimethylammoniobutanoate <=> Carnitine. 4-Trimethylammoniobutanoate + 2-Oxoglutarate + Oxygen <=> Carnitine + Succinate + CO2 (R02397, EC 1.14.11.1). Catalysed by gamma-butyrobetaine dioxygenase: Tmlh (120896309), 120900684.
- Pseudouridine <=> Pseudouridine 5'-phosphate. ATP + Pseudouridine <=> ADP + Pseudouridine 5'-phosphate (R03315, EC 2.7.1.83). Catalysed by pseudouridylate synthase / pseudouridine kinase: 120893206.
- Protein lysine <=> Procollagen 5-hydroxy-L-lysine. Protein lysine + 2-Oxoglutarate + Oxygen <=> Procollagen 5-hydroxy-L-lysine + Succinate + CO2 (R03376, EC 1.14.11.4). Catalysed by procollagen-lysine,2-oxoglutarate 5-dioxygenase, invertebrate: Plod (120894960).
- Procollagen 5-hydroxy-L-lysine <=> 5-(D-Galactosyloxy)-L-lysine-procollagen. UDP-alpha-D-galactose + Procollagen 5-hydroxy-L-lysine <=> UDP + 5-(D-Galactosyloxy)-L-lysine-procollagen (R03380, EC 2.4.1.50). Catalysed by collagen beta-1,O-galactosyltransferase: 120900550.
- L-Hydroxylysine <=> 5-Phosphooxy-L-lysine. GTP + L-Hydroxylysine <=> GDP + 5-Phosphooxy-L-lysine (R03378, EC 2.7.1.81). Catalysed by hydroxylysine kinase: 120895721.
- 1-(1-Alkenyl)-sn-glycero-3-phosphoethanolamine <=> sn-Glycero-3-phosphoethanolamine. 1-(1-Alkenyl)-sn-glycero-3-phosphoethanolamine + H2O <=> Aldehyde + sn-Glycero-3-phosphoethanolamine (R03415, EC 3.3.2.2). Catalysed by alkenylglycerophosphocholine hydrolase: 120903542.
- Phylloquinone <=> Vitamin K1 epoxide. Phylloquinone + Oxidized dithiothreitol + H2O <=> Vitamin K1 epoxide + Dithiothreitol (R03511, EC 1.17.4.4). Catalysed by vitamin-K-epoxide reductase (warfarin-sensitive): Vkor (120906674).
- Vitamin K1 epoxide <=> Phylloquinol. Gla protein + Vitamin K1 epoxide + H2O <=> Gla protein precursor + Phylloquinol + CO2 + Oxygen (R05144, EC 4.1.1.90). Catalysed by vitamin K-dependent gamma-carboxylase: 120895591.
- 2-Hydroxyglutarate <=> 2-Oxoglutarate. 2-Hydroxyglutarate + FAD <=> 2-Oxoglutarate + FADH2 (R03534, EC 1.1.99.2). Catalysed by 2-hydroxyglutarate dehydrogenase: L2HGDH (120902388).
- Carbamate <=> Carbamoyl phosphate. ATP + Carbamate <=> ADP + Carbamoyl phosphate (R01395, EC 6.3.5.5). Catalysed by carbamoyl-phosphate synthase / aspartate carbamoyltransferase / dihydroorotase: rudimentary.
- Hydrogen selenide <=> Selenophosphoric acid. ATP + Hydrogen selenide + H2O <=> AMP + Selenophosphoric acid + Orthophosphate (R03595, EC 2.7.9.3). Catalysed by selenide, water dikinase: 120903522, Sps1 (120904223).
- Selenophosphoric acid <=> L-Selenocysteinyl-tRNA(Sec). O-Phosphoseryl-tRNA(Sec) + Selenophosphoric acid + H2O <=> L-Selenocysteinyl-tRNA(Sec) + 2 Orthophosphate (R08224, EC 2.9.1.2). Catalysed by O-phospho-L-seryl-tRNASec:L-selenocysteinyl-tRNA synthase: 120897245.
- Linoleate <=> Phosphatidylcholine. Phosphatidylcholine + H2O <=> 1-Acyl-sn-glycero-3-phosphocholine + Linoleate (R07064, EC 3.1.1.4). Catalysed by secretory phospholipase A2: GIIIspla2, 120899861, GXIVsPLA2, 120905811, 120908446, 120908447; calcium-independent phospholipase A2: iPLA2-VIA.
- Glutaminyl-tRNA <=> L-Glutamine. ATP + L-Glutamine + tRNA(Gln) <=> AMP + Diphosphate + Glutaminyl-tRNA (R03652, EC 6.1.1.18). Catalysed by glutaminyl-tRNA synthetase: GlnRS (120899645).
- L-Dopachrome <=> 5,6-Dihydroxyindole-2-carboxylate (R03673, EC 5.3.3.12). Catalysed by dopachrome tautomerase: 120893185, 120893186, 120893187, 120908778.
- 5,6-Dihydroxyindole <=> Indole-5,6-quinone. 2 5,6-Dihydroxyindole + Oxygen <=> 2 Indole-5,6-quinone + 2 H2O (R04884, EC 1.14.18.1). Catalysed by tyrosinase: 120895449, 120895751, 120897988, 120897990.
- 2-Dehydro-3-deoxy-L-fuconate <=> L-Fuconate. L-Fuconate <=> 2-Dehydro-3-deoxy-L-fuconate + H2O (R03688, EC 4.2.1.68). Catalysed by L-fuconate dehydratase: 120897301.
- Aminoacetone <=> Methylglyoxal. Aminoacetone + H2O + Oxygen <=> Methylglyoxal + Ammonia + Hydrogen peroxide (R02529, EC 1.4.3.4). Catalysed by monoamine oxidase: shps.
- Tryparedoxin <=> Tryparedoxin disulfide. 2'-Deoxyribonucleoside diphosphate + Tryparedoxin disulfide + H2O <=> Ribonucleoside diphosphate + Tryparedoxin (R08363, EC 1.17.4.1). Catalysed by ribonucleoside-diphosphate reductase subunit M1: RnrL; ribonucleoside-diphosphate reductase subunit M2: RnrS.
